One subsystem of Lactobacillus delbrueckii subsp. bulgaricus strain Lb1-WT (Tjmoutinho/Lactobacillus), a genome-scale metabolic model of Lactobacillus delbrueckii subsp. bulgaricus: 4 reactions and 5 genes.
The model file names no subsystems; reactions are grouped by the subsystem or pathway that their identifiers have in BiGG, VMH, KEGG or MetaCyc, so a group may be only a fragment of its pathway.

1. Palmitoyl-CoA:retinol O-acyltransferase, EC 2.3.1.76
   Palmitoyl-CoA + Retinol <-> CoA + Retinol palmitate  (cytosol)
   Genes: 1585_._17_._peg_._1700

2. Acyl-CoA:retinol O-acyltransferase, EC 2.3.1.76
   Retinol + Acyl-CoA <-> CoA + H+ + Retinyl ester  (cytosol)
   Genes: 1585_._17_._peg_._1700

3. Retinol:NAD+ oxidoreductase, EC 1.1.1.1, 1.1.1.105
   NAD + Retinol <-> NADH + H+ + Retinal  (cytosol)
   Genes: 1585_._17_._peg_._1088 or 1585_._17_._peg_._1089 or 1585_._17_._peg_._1090 or 1585_._17_._peg_._1172

4. Palmitoyl-CoA:retinol O-acyltransferase, EC 2.3.1.76
   Palmitoyl-CoA + 11-cis-Retinol <-> CoA + 11-cis-Retinyl palmitate  (cytosol)
   Genes: 1585_._17_._peg_._1700

Subsystem: Retinol metabolism